One subsystem of KBase model GCF_001586195.1, a genome-scale metabolic model of Solibacillus silvestris: 20 reactions and 25 genes.
The model file names no subsystems; reactions are grouped by the subsystem or pathway that their identifiers have in BiGG, VMH, KEGG or MetaCyc, so a group may be only a fragment of its pathway.

1. ATP:L-aspartate 4-phosphotransferase, EC 2.7.2.4
   ATP + L-Aspartate <-> ADP + 4-Phospho-L-aspartate  (cytosol)
   Genes: SOLI23_RS12015 and SOLI23_RS05690

2. L-Aspartate-4-semialdehyde:NADP+ oxidoreductase (phosphorylating), EC 1.2.1.11
   NADPH + H+ + 4-Phospho-L-aspartate -> NADP + Phosphate + L-Aspartate4-semialdehyde  (cytosol)
   Genes: SOLI23_RS03880

3. L-Homoserine:NAD+ oxidoreductase, EC 1.1.1.3
   NAD + L-Homoserine <-> NADH + H+ + L-Aspartate4-semialdehyde  (cytosol)
   Genes: SOLI23_RS00440

4. L-Homoserine:NADP+ oxidoreductase, EC 1.1.1.3
   NADP + L-Homoserine <-> NADPH + H+ + L-Aspartate4-semialdehyde  (cytosol)
   Genes: SOLI23_RS00440

5. ATP:(R)-glycerate 3-phosphotransferase, EC 2.7.1.31
   ATP + Glycerate <-> ADP + H+ + 3-Phosphoglycerate  (cytosol)
   Genes: SOLI23_RS15635

6. 3-Phospho-D-glycerate:NAD+ 2-oxidoreductase, EC 1.1.1.95
   NAD + 3-Phosphoglycerate <-> NADH + H+ + 3-Phosphonooxypyruvate  (cytosol)
   Genes: SOLI23_RS15235

7. 3-Phosphoserine:2-oxoglutarate aminotransferase, EC 2.6.1.52
   2-Oxoglutarate + phosphoserine <-> L-Glutamate + 3-Phosphonooxypyruvate  (cytosol)
   Genes: SOLI23_RS15205

8. ATP:L-homoserine O-phosphotransferase, EC 2.7.1.39
   ATP + L-Homoserine <-> ADP + H+ + O-Phospho-L-homoserine  (cytosol)
   Genes: SOLI23_RS16910

9. O-phospho-L-homoserine phosphate-lyase (adding water;L-threonine-forming), EC 4.2.3.1, 4.2.99.2
   H2O + O-Phospho-L-homoserine -> Phosphate + L-Threonine  (cytosol)
   Genes: SOLI23_RS16905

10. L-threonine ammonia-lyase (2-oxobutanoate-forming), EC 4.3.1.19
   L-Threonine -> NH3 + 2-Oxobutyrate  (cytosol)
   Genes: SOLI23_RS06995 or SOLI23_RS01215

11. L-Threonine:NAD+ oxidoreductase, EC 1.1.1.103
   NAD + L-Threonine <-> NADH + H+ + L-2-Amino-acetoacetate  (cytosol)
   Genes: SOLI23_RS01120

12. Acetyl-CoA:glycine C-acetyltransferase, EC 2.3.1.29
   Acetyl-CoA + Glycine <-> CoA + L-2-Amino-acetoacetate  (cytosol)
   Genes: SOLI23_RS01095

13. D-serine ammonia-lyase, EC 4.3.1.18
   D-Serine -> NH3 + Pyruvate  (cytosol)
   Genes: SOLI23_RS05420

14. L-Serine:pyruvate aminotransferase, EC 2.6.1.51
   Pyruvate + L-Serine <-> L-Alanine + Hydroxypyruvate  (cytosol)
   Genes: SOLI23_RS00880

15. L-serine ammonia-lyase, EC 4.2.1.13, 4.3.1.17, 4.3.1.19
   L-Serine -> NH3 + Pyruvate  (cytosol)
   Genes: SOLI23_RS03365 and SOLI23_RS03360

16. dihydrolipoylprotein:NAD+ oxidoreductase, EC 1.8.1.4
   NAD + Dihydrolipolprotein <-> NADH + H+ + Lipoylprotein  (cytosol)
   Genes: SOLI23_RS05145 or SOLI23_RS13305 or (SOLI23_RS10595 and SOLI23_RS13305 and SOLI23_RS10590)

17. glycine:lipoylprotein oxidoreductase (decarboxylating and acceptor-aminomethylating), EC 1.4.4.2
   Glycine + H+ + Lipoylprotein -> CO2 + S-Aminomethyldihydrolipoylprotein  (cytosol)
   Genes: SOLI23_RS10590 or SOLI23_RS10595

18. S-aminomethyldihydrolipoylprotein:(6S)-tetrahydrofolate aminomethyltransferase (ammonia-forming), EC 2.1.2.10
   Tetrahydrofolate + S-Aminomethyldihydrolipoylprotein -> NH3 + 5-10-Methylenetetrahydrofolate + Dihydrolipolprotein  (cytosol)
   Genes: SOLI23_RS10600 and SOLI23_RS13305

19. 5,10-Methylenetetrahydrofolate:glycine hydroxymethyltransferase, EC 2.1.2.1
   H2O + Glycine + 5-10-Methylenetetrahydrofolate <-> L-Serine + Tetrahydrofolate  (cytosol)
   Genes: SOLI23_RS01530

20. L-serine hydro-lyase [adding 1-C-(indol-3-yl)glycerol 3-phosphate; L-tryptophan and glyceraldehyde-3-phosphate-forming], EC 4.2.1.20
   L-Serine + Indoleglycerol phosphate -> H2O + L-Tryptophan + Glyceraldehyde3-phosphate  (cytosol)
   Genes: SOLI23_RS01165 and SOLI23_RS01170

Subsystem: Glycine, serine and threonine metabolism